One subsystem of AGORA2 Escherichia coli KTE169, a genome-scale metabolic model of Escherichia coli KTE169, version 2.01: 13 reactions and 15 genes.

reaction | equation | compartment | EC | gene rule | PMID
adenylsuccinate lyase | N6-(1,2-Dicarboxyethyl)-AMP <-> AMP + Fumarate | cytosol | 4.3.2.2 | (A31M_RS14795 or WP_000423742.1) or (A31M_RS14795 or WP_000423742.1) | -
adenylosuccinate lyase | (S)-2-[5-Amino-1-(5-phospho-D-ribosyl)imidazole-4-carboxamido]succinate <-> 5-Amino-1-(5-Phospho-D-ribosyl)imidazole-4-carboxamide + Fumarate | cytosol | 4.3.2.2 | (A31M_RS14795 or WP_000423742.1) or (A31M_RS14795 or WP_000423742.1) | -
Phosphoribosylaminoimidazolecarboxamide Formyltransferase | 10-Formyltetrahydrofolate + 5-Amino-1-(5-Phospho-D-ribosyl)imidazole-4-carboxamide <-> 5-Formamido-1-(5-phospho-D-ribosyl)imidazole-4-carboxamide + 5,6,7,8-Tetrahydrofolate | cytosol | 2.1.2.3 | 1182736.3.4462_12.peg | -
IMP Cyclohydrolase | H2O + IMP <-> 5-Formamido-1-(5-phospho-D-ribosyl)imidazole-4-carboxamide | cytosol | 2.1.2.3, 3.5.4.10 | 1182736.3.4462_12.peg | -
Glutamine Phosphoribosyldiphosphate Amidotransferase | L-glutamine + H2O + 5-Phospho-alpha-D-ribose 1-diphosphate -> L-glutamate + Diphosphate + 5-Phospho-beta-D-ribosylamine | cytosol | 2.4.2.14 | 1182736.3.2579.peg | -
phosphoribosylglycinamide synthetase | ATP + Glycine + 5-Phospho-beta-D-ribosylamine -> ADP + N1-(5-Phospho-D-ribosyl)glycinamide + H+ + phosphate | cytosol | 6.3.4.13 | 1182736.3.4461.peg | -
phosphoribosylglycinamide formyltransferase, irreversible | 10-Formyltetrahydrofolate + N1-(5-Phospho-D-ribosyl)glycinamide -> N2-Formyl-N1-(5-phospho-D-ribosyl)glycinamide + H+ + 5,6,7,8-Tetrahydrofolate | cytosol | 2.1.2.2 | 1182736.3.2020_4.peg or 1182736.3.2730_3.peg | -
Phosphoribosylformylglycinamidine Synthase | ATP + N2-Formyl-N1-(5-phospho-D-ribosyl)glycinamide + L-glutamine + H2O -> ADP + 2-(Formamido)-N1-(5-phospho-D-ribosyl)acetamidine + L-glutamate + H+ + phosphate | cytosol | 6.3.5.3 | 1182736.3.2836_5_6.peg or 1182736.3.2836_5_6.peg | -
phosphoribosylaminoimidazole synthase | ATP + 2-(Formamido)-N1-(5-phospho-D-ribosyl)acetamidine -> ADP + 5-amino-1-(5-phospho-D-ribosyl)imidazole + 2 H+ + phosphate | cytosol | 6.3.3.1 | 1182736.3.2729_8.peg | -
Phosphoribosylaminoimidazole carboxylase | 5-amino-1-(5-phospho-D-ribosyl)imidazole + ATP + Bicarbonate -> 5-amino-1-(5-phospho-D-ribosyl)imidazole-4-carboxylate + ADP + H+ + phosphate | cytosol | 4.1.1.21 | 1182736.3.603_9.peg or 1182736.3.604_22.peg | -
phosphoribosylaminoimidazolesuccinocarboxamide synthase | 5-amino-1-(5-phospho-D-ribosyl)imidazole-4-carboxylate + L-aspartate + ATP -> (S)-2-[5-Amino-1-(5-phospho-D-ribosyl)imidazole-4-carboxamido]succinate + ADP + H+ + phosphate | cytosol | 6.3.2.6 | 1182736.3.2717_10.peg | -
GAR transformylase-T | ATP + Formate + N1-(5-Phospho-D-ribosyl)glycinamide -> ADP + N2-Formyl-N1-(5-phospho-D-ribosyl)glycinamide + H+ + phosphate | cytosol | 2.1.2.- | A31M_RS11550 or WP_000173504.1 | -
Insosine Kinase | ATP + Inosine -> ADP + H+ + IMP | cytosol | 2.7.1.73 | A31M_RS18370 | -

Subsystem: Purine synthesis